Rhodosporidium toruloides-GEM_v1.3.0 (ranaabarghout/kinGEMs): Transport (part 5 of 8)
Organism: Rhodotorula toruloides NP11
1567 reactions and 129 genes.
The model file names no subsystems; reactions are grouped by the subsystem or pathway that their identifiers have in BiGG, VMH, KEGG or MetaCyc, so a group may be only a fragment of its pathway.

858. indole-3-acetaldehyde transport (r_1844)
   indol-3-ylacetaldehyde [cytoplasm] -> indol-3-ylacetaldehyde [mitochondrion]
   Note: Modeling reaction required for intercellular transport, gene unknown

859. r_1844_reverse
   indol-3-ylacetaldehyde [mitochondrion] -> indol-3-ylacetaldehyde [cytoplasm]

860. indole-3-acetaldehyde transport (r_1845)
   indol-3-ylacetaldehyde [cytoplasm] -> indol-3-ylacetaldehyde [extracellular]
   Note: Modeling reaction required for intercellular transport, gene unknown

861. r_1845_reverse
   indol-3-ylacetaldehyde [extracellular] -> indol-3-ylacetaldehyde [cytoplasm]

862. indole-3-acetate transport (r_1846)
   indole-3-acetate [cytoplasm] -> indole-3-acetate [mitochondrion]
   Note: Modeling reaction required for intercellular transport, gene unknown

863. r_1846_reverse
   indole-3-acetate [mitochondrion] -> indole-3-acetate [cytoplasm]

864. inositol hexakisphosphate transport (r_1849)
   myo-inositol hexakisphosphate [cytoplasm] -> myo-inositol hexakisphosphate [nucleus]
   Note: Modeling reaction required for intercellular transport, gene unknown

865. r_1849_reverse
   myo-inositol hexakisphosphate [nucleus] -> myo-inositol hexakisphosphate [cytoplasm]

866. IPC transport (r_1852)
   inositol-P-ceramide B (C24) [Golgi] -> inositol-P-ceramide B (C24) [endoplasmic reticulum]
   Note: Modeling reaction required for intercellular transport, gene unknown

867. r_1852_reverse
   inositol-P-ceramide B (C24) [endoplasmic reticulum] -> inositol-P-ceramide B (C24) [Golgi]

868. IPC transport (r_1853)
   inositol-P-ceramide B' (C24) [Golgi] -> inositol-P-ceramide B' (C24) [endoplasmic reticulum]
   Note: Modeling reaction required for intercellular transport, gene unknown

869. r_1853_reverse
   inositol-P-ceramide B' (C24) [endoplasmic reticulum] -> inositol-P-ceramide B' (C24) [Golgi]

870. IPC transport (r_1854)
   inositol-P-ceramide C (C24) [Golgi] -> inositol-P-ceramide C (C24) [endoplasmic reticulum]
   Note: Modeling reaction required for intercellular transport, gene unknown

871. r_1854_reverse
   inositol-P-ceramide C (C24) [endoplasmic reticulum] -> inositol-P-ceramide C (C24) [Golgi]

872. IPC transport (r_1855)
   inositol-P-ceramide D (C24) [Golgi] -> inositol-P-ceramide D (C24) [endoplasmic reticulum]
   Note: Modeling reaction required for intercellular transport, gene unknown

873. r_1855_reverse
   inositol-P-ceramide D (C24) [endoplasmic reticulum] -> inositol-P-ceramide D (C24) [Golgi]

874. IPC transport (r_1857)
   inositol-P-ceramide B (C26) [Golgi] -> inositol-P-ceramide B (C26) [endoplasmic reticulum]
   Note: Modeling reaction required for intercellular transport, gene unknown

875. r_1857_reverse
   inositol-P-ceramide B (C26) [endoplasmic reticulum] -> inositol-P-ceramide B (C26) [Golgi]

876. IPC transport (r_1858)
   inositol-P-ceramide B' (C26) [Golgi] -> inositol-P-ceramide B' (C26) [endoplasmic reticulum]
   Note: Modeling reaction required for intercellular transport, gene unknown

877. r_1858_reverse
   inositol-P-ceramide B' (C26) [endoplasmic reticulum] -> inositol-P-ceramide B' (C26) [Golgi]

878. IPC transport (r_1859)
   inositol-P-ceramide C (C26) [Golgi] -> inositol-P-ceramide C (C26) [endoplasmic reticulum]
   Note: Modeling reaction required for intercellular transport, gene unknown

879. r_1859_reverse
   inositol-P-ceramide C (C26) [endoplasmic reticulum] -> inositol-P-ceramide C (C26) [Golgi]

880. IPC transport (r_1860)
   inositol-P-ceramide D (C26) [Golgi] -> inositol-P-ceramide D (C26) [endoplasmic reticulum]
   Note: Modeling reaction required for intercellular transport, gene unknown

881. r_1860_reverse
   inositol-P-ceramide D (C26) [endoplasmic reticulum] -> inositol-P-ceramide D (C26) [Golgi]

882. isoamyl alcohol transport (r_1863)
   isoamylol [cytoplasm] -> isoamylol [extracellular]
   Note: Modeling reaction required for intercellular transport, gene unknown

883. r_1863_reverse
   isoamylol [extracellular] -> isoamylol [cytoplasm]

884. isoamyl alcohol transport (r_1864)
   isoamylol [cytoplasm] -> isoamylol [mitochondrion]
   Note: Modeling reaction required for intercellular transport, gene unknown

885. r_1864_reverse
   isoamylol [mitochondrion] -> isoamylol [cytoplasm]

886. isobutyl alcohol transport (r_1868)
   isobutanol [cytoplasm] -> isobutanol [extracellular]
   Note: Modeling reaction required for intercellular transport, gene unknown

887. r_1868_reverse
   isobutanol [extracellular] -> isobutanol [cytoplasm]

888. isobutyl alcohol transport (r_1869)
   isobutanol [cytoplasm] -> isobutanol [mitochondrion]
   Note: Modeling reaction required for intercellular transport, gene unknown

889. r_1869_reverse
   isobutanol [mitochondrion] -> isobutanol [cytoplasm]

890. L-arabinitol transport (r_1876)
   L-arabinitol [extracellular] -> L-arabinitol [cytoplasm]
   Note: Modeling reaction required for intercellular transport, gene unknown

891. r_1876_reverse
   L-arabinitol [cytoplasm] -> L-arabinitol [extracellular]

892. L-arabinoase transport (r_1877)
   L-arabinose [extracellular] -> L-arabinose [cytoplasm]
   Note: Modeling reaction required for intercellular transport, gene unknown

893. r_1877_reverse
   L-arabinose [cytoplasm] -> L-arabinose [extracellular]

894. L-erythro-4-hydroxyglutamate transport (r_1884)
   erythro-4-hydroxy-L-glutamic acid [cytoplasm] -> erythro-4-hydroxy-L-glutamic acid [mitochondrion]
   Note: Modeling reaction required for intercellular transport, gene unknown

895. r_1884_reverse
   erythro-4-hydroxy-L-glutamic acid [mitochondrion] -> erythro-4-hydroxy-L-glutamic acid [cytoplasm]

896. L-erythro-4-hydroxyglutamate transport (r_1885)
   erythro-4-hydroxy-L-glutamic acid [cytoplasm] -> erythro-4-hydroxy-L-glutamic acid [peroxisome]
   Note: Modeling reaction required for intercellular transport, gene unknown

897. r_1885_reverse
   erythro-4-hydroxy-L-glutamic acid [peroxisome] -> erythro-4-hydroxy-L-glutamic acid [cytoplasm]

898. L-homoserine transport (r_1895)
   L-homoserine [extracellular] -> L-homoserine [cytoplasm]
   Note: Modeling reaction required for intercellular transport, gene unknown

899. r_1895_reverse
   L-homoserine [cytoplasm] -> L-homoserine [extracellular]

900. L-sorbitol transport (r_1908)
   L-glucitol [extracellular] -> L-glucitol [cytoplasm]
   Note: Modeling reaction required for intercellular transport, gene unknown

901. r_1908_reverse
   L-glucitol [cytoplasm] -> L-glucitol [extracellular]

902. L-sorbose transport (r_1910)
   L-sorbose [extracellular] -> L-sorbose [cytoplasm]
   Note: Modeling reaction required for intercellular transport, gene unknown

903. r_1910_reverse
   L-sorbose [cytoplasm] -> L-sorbose [extracellular]

904. M(IP)2C transport (r_1920)
   inositol phosphomannosylinositol phosphoceramide A (C24) [Golgi] -> inositol phosphomannosylinositol phosphoceramide A (C24) [endoplasmic reticulum]
   Note: Modeling reaction required for intercellular transport, gene unknown

905. r_1920_reverse
   inositol phosphomannosylinositol phosphoceramide A (C24) [endoplasmic reticulum] -> inositol phosphomannosylinositol phosphoceramide A (C24) [Golgi]

906. M(IP)2C transport (r_1921)
   inositol phosphomannosylinositol phosphoceramide B (C24) [Golgi] -> inositol phosphomannosylinositol phosphoceramide B (C24) [endoplasmic reticulum]
   Note: Modeling reaction required for intercellular transport, gene unknown

907. r_1921_reverse
   inositol phosphomannosylinositol phosphoceramide B (C24) [endoplasmic reticulum] -> inositol phosphomannosylinositol phosphoceramide B (C24) [Golgi]

908. M(IP)2C transport (r_1922)
   inositol phosphomannosylinositol phosphoceramide B' (C24) [Golgi] -> inositol phosphomannosylinositol phosphoceramide B' (C24) [endoplasmic reticulum]
   Note: Modeling reaction required for intercellular transport, gene unknown

909. r_1922_reverse
   inositol phosphomannosylinositol phosphoceramide B' (C24) [endoplasmic reticulum] -> inositol phosphomannosylinositol phosphoceramide B' (C24) [Golgi]

910. M(IP)2C transport (r_1923)
   inositol phosphomannosylinositol phosphoceramide C (C24) [Golgi] -> inositol phosphomannosylinositol phosphoceramide C (C24) [endoplasmic reticulum]
   Note: Modeling reaction required for intercellular transport, gene unknown

911. r_1923_reverse
   inositol phosphomannosylinositol phosphoceramide C (C24) [endoplasmic reticulum] -> inositol phosphomannosylinositol phosphoceramide C (C24) [Golgi]

912. M(IP)2C transport (r_1924)
   inositol phosphomannosylinositol phosphoceramide D (C24) [Golgi] -> inositol phosphomannosylinositol phosphoceramide D (C24) [endoplasmic reticulum]
   Note: Modeling reaction required for intercellular transport, gene unknown

913. r_1924_reverse
   inositol phosphomannosylinositol phosphoceramide D (C24) [endoplasmic reticulum] -> inositol phosphomannosylinositol phosphoceramide D (C24) [Golgi]

914. M(IP)2C transport (r_1925)
   inositol phosphomannosylinositol phosphoceramide A (C26) [Golgi] -> inositol phosphomannosylinositol phosphoceramide A (C26) [endoplasmic reticulum]
   Note: Modeling reaction required for intercellular transport, gene unknown

915. r_1925_reverse
   inositol phosphomannosylinositol phosphoceramide A (C26) [endoplasmic reticulum] -> inositol phosphomannosylinositol phosphoceramide A (C26) [Golgi]

916. M(IP)2C transport (r_1926)
   inositol phosphomannosylinositol phosphoceramide B (C26) [Golgi] -> inositol phosphomannosylinositol phosphoceramide B (C26) [endoplasmic reticulum]
   Note: Modeling reaction required for intercellular transport, gene unknown

917. r_1926_reverse
   inositol phosphomannosylinositol phosphoceramide B (C26) [endoplasmic reticulum] -> inositol phosphomannosylinositol phosphoceramide B (C26) [Golgi]

918. M(IP)2C transport (r_1927)
   inositol phosphomannosylinositol phosphoceramide B' (C26) [Golgi] -> inositol phosphomannosylinositol phosphoceramide B' (C26) [endoplasmic reticulum]
   Note: Modeling reaction required for intercellular transport, gene unknown

919. r_1927_reverse
   inositol phosphomannosylinositol phosphoceramide B' (C26) [endoplasmic reticulum] -> inositol phosphomannosylinositol phosphoceramide B' (C26) [Golgi]

920. M(IP)2C transport (r_1928)
   inositol phosphomannosylinositol phosphoceramide C (C26) [Golgi] -> inositol phosphomannosylinositol phosphoceramide C (C26) [endoplasmic reticulum]
   Note: Modeling reaction required for intercellular transport, gene unknown

921. r_1928_reverse
   inositol phosphomannosylinositol phosphoceramide C (C26) [endoplasmic reticulum] -> inositol phosphomannosylinositol phosphoceramide C (C26) [Golgi]

922. M(IP)2C transport (r_1929)
   inositol phosphomannosylinositol phosphoceramide D (C26) [Golgi] -> inositol phosphomannosylinositol phosphoceramide D (C26) [endoplasmic reticulum]
   Note: Modeling reaction required for intercellular transport, gene unknown

923. r_1929_reverse
   inositol phosphomannosylinositol phosphoceramide D (C26) [endoplasmic reticulum] -> inositol phosphomannosylinositol phosphoceramide D (C26) [Golgi]

924. mannan transport (r_1932)
   mannan [cytoplasm] -> mannan [endoplasmic reticulum]
   Note: Modeling reaction required for intercellular transport, gene unknown

925. r_1932_reverse
   mannan [endoplasmic reticulum] -> mannan [cytoplasm]

926. MIPC transport (r_1937)
   mannosylinositol phosphorylceramide A (C24) [Golgi] -> mannosylinositol phosphorylceramide A (C24) [endoplasmic reticulum]
   Note: Modeling reaction required for intercellular transport, gene unknown

927. r_1937_reverse
   mannosylinositol phosphorylceramide A (C24) [endoplasmic reticulum] -> mannosylinositol phosphorylceramide A (C24) [Golgi]

928. MIPC transport (r_1938)
   mannosylinositol phosphorylceramide B (C24) [Golgi] -> mannosylinositol phosphorylceramide B (C24) [endoplasmic reticulum]
   Note: Modeling reaction required for intercellular transport, gene unknown

929. r_1938_reverse
   mannosylinositol phosphorylceramide B (C24) [endoplasmic reticulum] -> mannosylinositol phosphorylceramide B (C24) [Golgi]

930. MIPC transport (r_1939)
   mannosylinositol phosphorylceramide B' (C24) [Golgi] -> mannosylinositol phosphorylceramide B' (C24) [endoplasmic reticulum]
   Note: Modeling reaction required for intercellular transport, gene unknown

931. r_1939_reverse
   mannosylinositol phosphorylceramide B' (C24) [endoplasmic reticulum] -> mannosylinositol phosphorylceramide B' (C24) [Golgi]

932. MIPC transport (r_1940)
   mannosylinositol phosphorylceramide C (C24) [Golgi] -> mannosylinositol phosphorylceramide C (C24) [endoplasmic reticulum]
   Note: Modeling reaction required for intercellular transport, gene unknown

933. r_1940_reverse
   mannosylinositol phosphorylceramide C (C24) [endoplasmic reticulum] -> mannosylinositol phosphorylceramide C (C24) [Golgi]

934. MIPC transport (r_1941)
   mannosylinositol phosphorylceramide D (C24) [Golgi] -> mannosylinositol phosphorylceramide D (C24) [endoplasmic reticulum]
   Note: Modeling reaction required for intercellular transport, gene unknown

935. r_1941_reverse
   mannosylinositol phosphorylceramide D (C24) [endoplasmic reticulum] -> mannosylinositol phosphorylceramide D (C24) [Golgi]

936. MIPC transport (r_1942)
   mannosylinositol phosphorylceramide A (C26) [Golgi] -> mannosylinositol phosphorylceramide A (C26) [endoplasmic reticulum]
   Note: Modeling reaction required for intercellular transport, gene unknown

937. r_1942_reverse
   mannosylinositol phosphorylceramide A (C26) [endoplasmic reticulum] -> mannosylinositol phosphorylceramide A (C26) [Golgi]

938. MIPC transport (r_1943)
   mannosylinositol phosphorylceramide B (C26) [Golgi] -> mannosylinositol phosphorylceramide B (C26) [endoplasmic reticulum]
   Note: Modeling reaction required for intercellular transport, gene unknown

939. r_1943_reverse
   mannosylinositol phosphorylceramide B (C26) [endoplasmic reticulum] -> mannosylinositol phosphorylceramide B (C26) [Golgi]

940. MIPC transport (r_1944)
   mannosylinositol phosphorylceramide B' (C26) [Golgi] -> mannosylinositol phosphorylceramide B' (C26) [endoplasmic reticulum]
   Note: Modeling reaction required for intercellular transport, gene unknown

941. r_1944_reverse
   mannosylinositol phosphorylceramide B' (C26) [endoplasmic reticulum] -> mannosylinositol phosphorylceramide B' (C26) [Golgi]

942. MIPC transport (r_1945)
   mannosylinositol phosphorylceramide C (C26) [Golgi] -> mannosylinositol phosphorylceramide C (C26) [endoplasmic reticulum]
   Note: Modeling reaction required for intercellular transport, gene unknown

943. r_1945_reverse
   mannosylinositol phosphorylceramide C (C26) [endoplasmic reticulum] -> mannosylinositol phosphorylceramide C (C26) [Golgi]

944. MIPC transport (r_1946)
   mannosylinositol phosphorylceramide D (C26) [Golgi] -> mannosylinositol phosphorylceramide D (C26) [endoplasmic reticulum]
   Note: Modeling reaction required for intercellular transport, gene unknown

945. r_1946_reverse
   mannosylinositol phosphorylceramide D (C26) [endoplasmic reticulum] -> mannosylinositol phosphorylceramide D (C26) [Golgi]

946. nicotinamide diffusion (r_1966)
   nicotinamide [cytoplasm] -> nicotinamide [nucleus]
   Note: Modeling reaction required for intercellular transport, gene unknown

947. r_1966_reverse
   nicotinamide [nucleus] -> nicotinamide [cytoplasm]

948. oxidized thioredoxin transport (r_1991)
   TRX1 disulphide [cytoplasm] -> TRX1 disulphide [peroxisome]
   Note: Modeling reaction required for intercellular transport, gene unknown

949. r_1991_reverse
   TRX1 disulphide [peroxisome] -> TRX1 disulphide [cytoplasm]

950. palmitoyl-CoA transport (r_1995)
   palmitoyl-CoA [cytoplasm] -> palmitoyl-CoA [endoplasmic reticulum]
   Note: Modeling reaction required for intercellular transport, gene unknown

951. r_1995_reverse
   palmitoyl-CoA [endoplasmic reticulum] -> palmitoyl-CoA [cytoplasm]

952. palmitoyl-CoA transport, cytoplasm-ER membrane (r_3517)
   palmitoyl-CoA [cytoplasm] -> palmitoyl-CoA [endoplasmic reticulum membrane]
   Note: Modeling reaction required for intercellular transport, gene unknown

953. r_3517_reverse
   palmitoyl-CoA [endoplasmic reticulum membrane] -> palmitoyl-CoA [cytoplasm]

954. palmitoyl-CoA transport, cytoplasm-lipid particle (r_3577)
   palmitoyl-CoA [cytoplasm] -> palmitoyl-CoA [lipid particle]
   Note: Modeling reaction required for intercellular transport, gene unknown

955. r_3577_reverse
   palmitoyl-CoA [lipid particle] -> palmitoyl-CoA [cytoplasm]

956. panthetheine 4'-phosphate transport (r_1996)
   pantetheine 4'-phosphate [cytoplasm] -> pantetheine 4'-phosphate [mitochondrion]
   Note: Modeling reaction required for intercellular transport, gene unknown

957. r_1996_reverse
   pantetheine 4'-phosphate [mitochondrion] -> pantetheine 4'-phosphate [cytoplasm]

958. phenylacetaldehyde transport (r_2002)
   phenylacetaldehyde [cytoplasm] -> phenylacetaldehyde [extracellular]
   Note: Modeling reaction required for intercellular transport, gene unknown

959. r_2002_reverse
   phenylacetaldehyde [extracellular] -> phenylacetaldehyde [cytoplasm]

960. phenylacetaldehyde transport (r_2003)
   phenylacetaldehyde [cytoplasm] -> phenylacetaldehyde [mitochondrion]
   Note: Modeling reaction required for intercellular transport, gene unknown

961. r_2003_reverse
   phenylacetaldehyde [mitochondrion] -> phenylacetaldehyde [cytoplasm]

962. protoporphyrinogen IX transport (r_2022)
   protoporphyrinogen [cytoplasm] -> protoporphyrinogen [mitochondrion]
   Note: Modeling reaction required for intercellular transport, gene unknown

963. r_2022_reverse
   protoporphyrinogen [mitochondrion] -> protoporphyrinogen [cytoplasm]

964. PRPP transport (r_2023)
   PRPP [cytoplasm] -> PRPP [mitochondrion]
   Note: Modeling reaction required for intercellular transport, gene unknown

965. r_2023_reverse
   PRPP [mitochondrion] -> PRPP [cytoplasm]

966. quinolinate transport (r_2036)
   quinolinate [cytoplasm] -> quinolinate [mitochondrion]
   Note: Modeling reaction required for intercellular transport, gene unknown

967. r_2036_reverse
   quinolinate [mitochondrion] -> quinolinate [cytoplasm]

968. reduced thioredoxin transport (r_2037)
   TRX1 [cytoplasm] -> TRX1 [peroxisome]
   Note: Modeling reaction required for intercellular transport, gene unknown

969. r_2037_reverse
   TRX1 [peroxisome] -> TRX1 [cytoplasm]

970. S-adenosyl-L-homocysteine transport (r_2042)
   S-adenosyl-L-homocysteine [cytoplasm] -> S-adenosyl-L-homocysteine [mitochondrion]
   Note: Modeling reaction required for intercellular transport, gene unknown

971. r_2042_reverse
   S-adenosyl-L-homocysteine [mitochondrion] -> S-adenosyl-L-homocysteine [cytoplasm]

972. S-adenosyl-L-homocysteine transport, cytoplasm-ER membrane (r_3548)
   S-adenosyl-L-homocysteine [cytoplasm] -> S-adenosyl-L-homocysteine [endoplasmic reticulum membrane]
   Note: Modeling reaction required for intercellular transport, gene unknown

973. r_3548_reverse
   S-adenosyl-L-homocysteine [endoplasmic reticulum membrane] -> S-adenosyl-L-homocysteine [cytoplasm]

974. squalene transport (r_2053)
   squalene [cytoplasm] -> squalene [endoplasmic reticulum]
   Note: Modeling reaction required for intercellular transport, gene unknown

975. r_2053_reverse
   squalene [endoplasmic reticulum] -> squalene [cytoplasm]

976. squalene-2,3-epoxide transport (r_2054)
   (S)-2,3-epoxysqualene [endoplasmic reticulum] -> (S)-2,3-epoxysqualene [cytoplasm]
   Note: Modeling reaction required for intercellular transport, gene unknown

977. r_2054_reverse
   (S)-2,3-epoxysqualene [cytoplasm] -> (S)-2,3-epoxysqualene [endoplasmic reticulum]

978. succinate transport (r_2057)
   succinate [extracellular] -> succinate [cytoplasm]
   Note: Modeling reaction required for intercellular transport, gene unknown

979. r_2057_reverse
   succinate [cytoplasm] -> succinate [extracellular]

980. tetracosanoyl-CoA transport (r_2063)
   tetracosanoyl-CoA [cytoplasm] -> tetracosanoyl-CoA [endoplasmic reticulum]
   Note: Modeling reaction required for intercellular transport, gene unknown

981. r_2063_reverse
   tetracosanoyl-CoA [endoplasmic reticulum] -> tetracosanoyl-CoA [cytoplasm]

982. tetracosanoyl-CoA transport, cytoplasm-ER membrane (r_3523)
   tetracosanoyl-CoA [cytoplasm] -> tetracosanoyl-CoA [endoplasmic reticulum membrane]
   Note: Modeling reaction required for intercellular transport, gene unknown

983. r_3523_reverse
   tetracosanoyl-CoA [endoplasmic reticulum membrane] -> tetracosanoyl-CoA [cytoplasm]

984. r_3599_reverse
   tetracosanoyl-CoA [cytoplasm] -> tetracosanoyl-CoA [lipid particle]

985. tetracosanoyl-CoA transport, lipid particle-cytoplasm (r_3599)
   tetracosanoyl-CoA [lipid particle] -> tetracosanoyl-CoA [cytoplasm]
   Note: Modeling reaction required for intercellular transport, gene unknown

986. r_3614_reverse
   tetracosanoyl-CoA [cytoplasm] -> tetracosanoyl-CoA [cell envelope]

987. tetracosanoyl-CoA transport, cell envelope-cytoplasm (r_3614)
   tetracosanoyl-CoA [cell envelope] -> tetracosanoyl-CoA [cytoplasm]
   Note: Modeling reaction required for intercellular transport, gene unknown

988. trehalose transporter (r_2079)
   H+ [cytoplasm] + trehalose [cytoplasm] -> H+ [extracellular] + trehalose [extracellular]
   Genes: RHTO_00228
   Note: Included by getModelFromHomology

989. r_2079_reverse
   H+ [extracellular] + trehalose [extracellular] -> H+ [cytoplasm] + trehalose [cytoplasm]
   Genes: RHTO_00228

990. trehalose vacuolar transport (r_2080)
   trehalose [cytoplasm] -> trehalose [vacuole]
   Note: Modeling reaction required for intercellular transport, gene unknown

991. r_2080_reverse
   trehalose [vacuole] -> trehalose [cytoplasm]

992. tryptophol transport (r_2084)
   tryptophol [cytoplasm] -> tryptophol [extracellular]
   Note: Modeling reaction required for intercellular transport, gene unknown

993. r_2084_reverse
   tryptophol [extracellular] -> tryptophol [cytoplasm]

994. tryptophol transport (r_2085)
   tryptophol [cytoplasm] -> tryptophol [mitochondrion]
   Note: Modeling reaction required for intercellular transport, gene unknown

995. r_2085_reverse
   tryptophol [mitochondrion] -> tryptophol [cytoplasm]

996. xanthine transport (r_2101)
   9H-xanthine [extracellular] -> 9H-xanthine [cytoplasm]
   Note: Modeling reaction required for intercellular transport, gene unknown

997. r_2101_reverse
   9H-xanthine [cytoplasm] -> 9H-xanthine [extracellular]

998. xylitol transport (r_2105)
   xylitol [extracellular] -> xylitol [cytoplasm]
   Note: Modeling reaction required for intercellular transport, gene unknown

999. r_2105_reverse
   xylitol [cytoplasm] -> xylitol [extracellular]

1000. 14-demethyllanosterol transport (r_2136)
   14-demethyllanosterol [extracellular] -> 14-demethyllanosterol [cytoplasm]
   Note: Modeling reaction required for intercellular transport, gene unknown

1001. r_2136_reverse
   14-demethyllanosterol [cytoplasm] -> 14-demethyllanosterol [extracellular]

1002. butyrate (n-C4:0) transport (r_2190)
   butyrate [extracellular] -> butyrate [cytoplasm]
   Note: Modeling reaction required for intercellular transport, gene unknown

1003. butyrate (n-C4:0) transport, cytoplasm-peroxisome (r_2229)
   butyrate [cytoplasm] -> butyrate [peroxisome]
   Note: Modeling reaction required for intercellular transport, gene unknown

1004. r_2229_reverse
   butyrate [peroxisome] -> butyrate [cytoplasm]

1005. r_2190_reverse
   butyrate [cytoplasm] -> butyrate [extracellular]

1006. hexanoate (n-C6:0) transport (r_2191)
   hexanoate [extracellular] -> hexanoate [cytoplasm]
   Note: Modeling reaction required for intercellular transport, gene unknown

1007. hexanoate (n-C6:0) transport, cytoplasm-peroxisome (r_2230)
   hexanoate [cytoplasm] -> hexanoate [peroxisome]
   Note: Modeling reaction required for intercellular transport, gene unknown

1008. r_2230_reverse
   hexanoate [peroxisome] -> hexanoate [cytoplasm]

1009. r_2191_reverse
   hexanoate [cytoplasm] -> hexanoate [extracellular]

1010. octadecenoate (n-C18:1) transport (r_2192)
   oleate [extracellular] -> oleate [cytoplasm]
   Note: Modeling reaction required for intercellular transport, gene unknown

1011. octadecenoate (n-C18:1) transport, cytoplasm-peroxisome (r_2231)
   oleate [cytoplasm] -> oleate [peroxisome]
   Note: Modeling reaction required for intercellular transport, gene unknown

1012. r_2231_reverse
   oleate [peroxisome] -> oleate [cytoplasm]

1013. oleate transport, cytoplasm-ER membrane (r_3513)
   oleate [cytoplasm] -> oleate [endoplasmic reticulum membrane]
   Note: Modeling reaction required for intercellular transport, gene unknown

1014. r_3513_reverse
   oleate [endoplasmic reticulum membrane] -> oleate [cytoplasm]

1015. octadecenoate (n-C18:1) transport, cytoplasm-lipid particle (r_3574)
   oleate [cytoplasm] -> oleate [lipid particle]
   Note: Modeling reaction required for intercellular transport, gene unknown

1016. r_3574_reverse
   oleate [lipid particle] -> oleate [cytoplasm]

1017. r_2192_reverse
   oleate [cytoplasm] -> oleate [extracellular]

1018. r_3611_reverse
   oleate [cytoplasm] -> oleate [cell envelope]

1019. oleate transport, cell envelope-cytoplasm (r_3611)
   oleate [cell envelope] -> oleate [cytoplasm]
   Note: Modeling reaction required for intercellular transport, gene unknown

1020. malonyl-CoA transport, cytoplasm-ER membrane (r_3514)
   malonyl-CoA [cytoplasm] -> malonyl-CoA [endoplasmic reticulum membrane]
   Note: Modeling reaction required for intercellular transport, gene unknown

1021. r_3514_reverse
   malonyl-CoA [endoplasmic reticulum membrane] -> malonyl-CoA [cytoplasm]

1022. lauroyl-CoA transport, cytoplasm-ER membrane (r_3515)
   lauroyl-CoA [cytoplasm] -> lauroyl-CoA [endoplasmic reticulum membrane]
   Note: Modeling reaction required for intercellular transport, gene unknown

1023. r_3515_reverse
   lauroyl-CoA [endoplasmic reticulum membrane] -> lauroyl-CoA [cytoplasm]

1024. lauroyl-CoA transport, cytoplasm-lipid particle (r_3575)
   lauroyl-CoA [cytoplasm] -> lauroyl-CoA [lipid particle]
   Note: Modeling reaction required for intercellular transport, gene unknown

1025. r_3575_reverse
   lauroyl-CoA [lipid particle] -> lauroyl-CoA [cytoplasm]

1026. myristoyl-CoA transport, cytoplasm-ER membrane (r_3516)
   myristoyl-CoA [cytoplasm] -> myristoyl-CoA [endoplasmic reticulum membrane]
   Note: Modeling reaction required for intercellular transport, gene unknown

1027. r_3516_reverse
   myristoyl-CoA [endoplasmic reticulum membrane] -> myristoyl-CoA [cytoplasm]

1028. myristoyl-CoA transport, cytoplasm-lipid particle (r_3576)
   myristoyl-CoA [cytoplasm] -> myristoyl-CoA [lipid particle]
   Note: Modeling reaction required for intercellular transport, gene unknown

1029. r_3576_reverse
   myristoyl-CoA [lipid particle] -> myristoyl-CoA [cytoplasm]

1030. palmitoleoyl-CoA transport, cytoplasm-ER membrane (r_3518)
   palmitoleoyl-CoA(4-) [cytoplasm] -> palmitoleoyl-CoA(4-) [endoplasmic reticulum membrane]
   Note: Modeling reaction required for intercellular transport, gene unknown

1031. r_3518_reverse
   palmitoleoyl-CoA(4-) [endoplasmic reticulum membrane] -> palmitoleoyl-CoA(4-) [cytoplasm]

1032. palmitoleoyl-CoA transport, cytoplasm-lipid particle (r_3578)
   palmitoleoyl-CoA(4-) [cytoplasm] -> palmitoleoyl-CoA(4-) [lipid particle]
   Note: Modeling reaction required for intercellular transport, gene unknown

1033. r_3578_reverse
   palmitoleoyl-CoA(4-) [lipid particle] -> palmitoleoyl-CoA(4-) [cytoplasm]

1034. palmitoleoyl-CoA transport, cytoplasm-mitochondrial membrane (r_3670)
   palmitoleoyl-CoA(4-) [cytoplasm] -> palmitoleoyl-CoA(4-) [mitochondrial membrane]
   Note: Modeling reaction required for intercellular transport, gene unknown

1035. r_3670_reverse
   palmitoleoyl-CoA(4-) [mitochondrial membrane] -> palmitoleoyl-CoA(4-) [cytoplasm]

1036. stearoyl-CoA transport, cytoplasm-ER membrane (r_3519)
   stearoyl-CoA [cytoplasm] -> stearoyl-CoA [endoplasmic reticulum membrane]
   Note: Modeling reaction required for intercellular transport, gene unknown

1037. r_3519_reverse
   stearoyl-CoA [endoplasmic reticulum membrane] -> stearoyl-CoA [cytoplasm]

1038. stearoyl-CoA transport, cytoplasm-lipid particle (r_3579)
   stearoyl-CoA [cytoplasm] -> stearoyl-CoA [lipid particle]
   Note: Modeling reaction required for intercellular transport, gene unknown

1039. r_3579_reverse
   stearoyl-CoA [lipid particle] -> stearoyl-CoA [cytoplasm]

1040. oleoyl-CoA transport, cytoplasm-ER membrane (r_3520)
   oleoyl-CoA [cytoplasm] -> oleoyl-CoA [endoplasmic reticulum membrane]
   Note: Modeling reaction required for intercellular transport, gene unknown

1041. r_3520_reverse
   oleoyl-CoA [endoplasmic reticulum membrane] -> oleoyl-CoA [cytoplasm]

1042. oleoyl-CoA transport, cytoplasm-lipid particle (r_3580)
   oleoyl-CoA [cytoplasm] -> oleoyl-CoA [lipid particle]
   Note: Modeling reaction required for intercellular transport, gene unknown

1043. r_3580_reverse
   oleoyl-CoA [lipid particle] -> oleoyl-CoA [cytoplasm]

1044. oleoyl-CoA transport, cytoplasm-mitochondrial membrane (r_3671)
   oleoyl-CoA [cytoplasm] -> oleoyl-CoA [mitochondrial membrane]
   Note: Modeling reaction required for intercellular transport, gene unknown

1045. r_3671_reverse
   oleoyl-CoA [mitochondrial membrane] -> oleoyl-CoA [cytoplasm]

1046. icosanoyl-CoA transport, cytoplasm-ER membrane (r_3521)
   icosanoyl-CoA [cytoplasm] -> icosanoyl-CoA [endoplasmic reticulum membrane]
   Note: Modeling reaction required for intercellular transport, gene unknown

1047. r_3521_reverse
   icosanoyl-CoA [endoplasmic reticulum membrane] -> icosanoyl-CoA [cytoplasm]

1048. r_3612_reverse
   icosanoyl-CoA [cytoplasm] -> icosanoyl-CoA [cell envelope]

1049. icosanoyl-CoA transport, cell envelope-cytoplasm (r_3612)
   icosanoyl-CoA [cell envelope] -> icosanoyl-CoA [cytoplasm]
   Note: Modeling reaction required for intercellular transport, gene unknown

1050. docosanoyl-CoA transport, cytoplasm-ER membrane (r_3522)
   docosanoyl-CoA [cytoplasm] -> docosanoyl-CoA [endoplasmic reticulum membrane]
   Note: Modeling reaction required for intercellular transport, gene unknown

1051. r_3522_reverse
   docosanoyl-CoA [endoplasmic reticulum membrane] -> docosanoyl-CoA [cytoplasm]

1052. r_3598_reverse
   docosanoyl-CoA [cytoplasm] -> docosanoyl-CoA [lipid particle]

1053. docosanoyl-CoA transport, lipid particle-cytoplasm (r_3598)
   docosanoyl-CoA [lipid particle] -> docosanoyl-CoA [cytoplasm]
   Note: Modeling reaction required for intercellular transport, gene unknown

1054. r_3613_reverse
   docosanoyl-CoA [cytoplasm] -> docosanoyl-CoA [cell envelope]

1055. docosanoyl-CoA transport, cell envelope-cytoplasm (r_3613)
   docosanoyl-CoA [cell envelope] -> docosanoyl-CoA [cytoplasm]
   Note: Modeling reaction required for intercellular transport, gene unknown

1056. CTP transport, cytoplasm-ER membrane (r_3538)
   CTP [cytoplasm] -> CTP [endoplasmic reticulum membrane]
   Note: Modeling reaction required for intercellular transport, gene unknown

1057. r_3538_reverse
   CTP [endoplasmic reticulum membrane] -> CTP [cytoplasm]

1058. CDP-ethanolamine transport, cytoplasm-ER membrane (r_3541)
   CDP-ethanolamine [cytoplasm] -> CDP-ethanolamine [endoplasmic reticulum membrane]
   Note: Modeling reaction required for intercellular transport, gene unknown

1059. r_3541_reverse
   CDP-ethanolamine [endoplasmic reticulum membrane] -> CDP-ethanolamine [cytoplasm]

1060. CDP-choline transport, cytoplasm-ER membrane (r_3542)
   CDP-choline [cytoplasm] -> CDP-choline [endoplasmic reticulum membrane]
   Note: Modeling reaction required for intercellular transport, gene unknown

1061. r_3542_reverse
   CDP-choline [endoplasmic reticulum membrane] -> CDP-choline [cytoplasm]

1062. 1-phosphatidyl-1D-myo-inositol 4-phosphate (1-16:0, 2-18:1) transport, cell envelope-cytoplasm (r_3628)
   1-phosphatidyl-1D-myo-inositol 4-phosphate (1-16:0, 2-18:1) [cell envelope] -> 1-phosphatidyl-1D-myo-inositol 4-phosphate (1-16:0, 2-18:1) [cytoplasm]

1063. r_3628_reverse
   1-phosphatidyl-1D-myo-inositol 4-phosphate (1-16:0, 2-18:1) [cytoplasm] -> 1-phosphatidyl-1D-myo-inositol 4-phosphate (1-16:0, 2-18:1) [cell envelope]

1064. 1-phosphatidyl-1D-myo-inositol 4-phosphate (1-16:0, 2-18:1) transport, cell envelope-endoplasmic reticulum membrane (t_0652)
   1-phosphatidyl-1D-myo-inositol 4-phosphate (1-16:0, 2-18:1) [cell envelope] -> 1-phosphatidyl-1D-myo-inositol 4-phosphate (1-16:0, 2-18:1) [endoplasmic reticulum membrane]

1065. t_0652_reverse
   1-phosphatidyl-1D-myo-inositol 4-phosphate (1-16:0, 2-18:1) [endoplasmic reticulum membrane] -> 1-phosphatidyl-1D-myo-inositol 4-phosphate (1-16:0, 2-18:1) [cell envelope]

1066. 1-phosphatidyl-1D-myo-inositol 4-phosphate (1-18:0, 2-18:1) transport, cell envelope-cytoplasm (r_3630)
   1-phosphatidyl-1D-myo-inositol 4-phosphate (1-18:0, 2-18:1) [cell envelope] -> 1-phosphatidyl-1D-myo-inositol 4-phosphate (1-18:0, 2-18:1) [cytoplasm]

1067. r_3630_reverse
   1-phosphatidyl-1D-myo-inositol 4-phosphate (1-18:0, 2-18:1) [cytoplasm] -> 1-phosphatidyl-1D-myo-inositol 4-phosphate (1-18:0, 2-18:1) [cell envelope]

1068. 1-phosphatidyl-1D-myo-inositol 4-phosphate (1-18:0, 2-18:1) transport, cell envelope-endoplasmic reticulum membrane (t_0655)
   1-phosphatidyl-1D-myo-inositol 4-phosphate (1-18:0, 2-18:1) [cell envelope] -> 1-phosphatidyl-1D-myo-inositol 4-phosphate (1-18:0, 2-18:1) [endoplasmic reticulum membrane]

1069. t_0655_reverse
   1-phosphatidyl-1D-myo-inositol 4-phosphate (1-18:0, 2-18:1) [endoplasmic reticulum membrane] -> 1-phosphatidyl-1D-myo-inositol 4-phosphate (1-18:0, 2-18:1) [cell envelope]

1070. 1-phosphatidyl-1D-myo-inositol 3,5-bisphosphate (1-16:0, 2-18:1) transport, vacuolar membrane-cytoplasm (r_3658)
   1-phosphatidyl-1D-myo-inositol 3,5-bisphosphate (1-16:0, 2-18:1) [vacuolar membrane] -> 1-phosphatidyl-1D-myo-inositol 3,5-bisphosphate (1-16:0, 2-18:1) [cytoplasm]

1071. r_3658_reverse
   1-phosphatidyl-1D-myo-inositol 3,5-bisphosphate (1-16:0, 2-18:1) [cytoplasm] -> 1-phosphatidyl-1D-myo-inositol 3,5-bisphosphate (1-16:0, 2-18:1) [vacuolar membrane]

1072. 1-phosphatidyl-1D-myo-inositol 3,5-bisphosphate (1-16:0, 2-18:1) transport, vacuolar membrane-cell envelope (r_3953)
   1-phosphatidyl-1D-myo-inositol 3,5-bisphosphate (1-16:0, 2-18:1) [vacuolar membrane] -> 1-phosphatidyl-1D-myo-inositol 3,5-bisphosphate (1-16:0, 2-18:1) [cell envelope]

1073. r_3953_reverse
   1-phosphatidyl-1D-myo-inositol 3,5-bisphosphate (1-16:0, 2-18:1) [cell envelope] -> 1-phosphatidyl-1D-myo-inositol 3,5-bisphosphate (1-16:0, 2-18:1) [vacuolar membrane]

1074. 1-phosphatidyl-1D-myo-inositol 3,5-bisphosphate (1-18:0, 2-18:1) transport, vacuolar membrane-cytoplasm (r_3660)
   1-phosphatidyl-1D-myo-inositol 3,5-bisphosphate (1-18:0, 2-18:1) [vacuolar membrane] -> 1-phosphatidyl-1D-myo-inositol 3,5-bisphosphate (1-18:0, 2-18:1) [cytoplasm]